AGORA2 Salmonella enterica subsp enterica serovar Agona str 36 H 00: Arginine and proline metabolism
Organism: Salmonella enterica subsp enterica serovar Agona str 36 H 00
44 reactions and 67 genes.

reaction | equation | compartment | EC | gene rule | PMID
1P4H2CBXLAH: 1-Pyrroline-4-hydroxy-2-carboxylate aminohydrolase (decyclizing) | 1-Pyrroline-4-hydroxy-2-carboxylate + H2O + H+ ⇌ 2,5-Dioxopentanoate + Ammonium | cytosol | 3.5.4.22 | SA36_RS11350 | -
5DOAN: 5-deoxyadenosine nuclosidase | 5-Deoxyadenosine + H2O → 5-deoxyribose + Adenine | cytosol | - | - | -
ACOTA: acetylornithine transaminase | N(2)-acetyl-L-ornithine + 2-Oxoglutarate ⇌ 2-acetamido-5-oxopentanoate + L-glutamate | cytosol | 2.6.1.11 | 1265617.3.4059_7.peg | -
GLU5K: glutamate 5-kinase | ATP + L-glutamate → ADP + L-Glutamate 5-phosphate | cytosol | 2.7.2.11 | 1265617.3.4308.peg | -
G5SDr: Glutamate-5-semialdehyde dehydrogenase, reversible | L-Glutamate 5-phosphate + H+ + NADPH ⇌ L-Glutamate 5-semialdehyde + NADP+ + phosphate | cytosol | 1.2.1.41 | SA36_RS26275 | -
ORNTAC: ornithine transacetylase | N(2)-acetyl-L-ornithine + L-glutamate ⇌ N-acetyl-L-glutamate(2-) + Ornithine | cytosol | 2.3.1.35 | 1265617.3.4060.peg | -
ACGK: acetylglutamate kinase | N-acetyl-L-glutamate(2-) + ATP → N-acetyl-L-gamma-glutamyl phosphate(3-) + ADP | cytosol | 2.7.2.8 | (SA36_RS25155 or WP_001068660.1) or (WP_001068660.1 or SA36_RS25155) | -
ARGAMDTR: L-Arginine:glycine amidinotransferase | 4-Aminobutanoate + L-arginine ⇌ 4-Guanidinobutanoate + Ornithine | cytosol | - | SA36_RS25185 or SA36_RS16360 or SA36_RS20385 or WP_000130175.1 | -
4GBTAH: 4-Guanidinobutanoate amidinohydrolase | 4-Guanidinobutanoate + H2O ⇌ 4-Aminobutanoate + Urea | cytosol | - | WP_001180680.1 or SA36_RS15305 | -
ADMDC: Adenosylmethionine Decarboxylase | S-Adenosyl-L-methionine + H+ → S-Adenosylmethioninamine + CO2 | cytosol | 4.1.1.50 | SA36_RS26475 | -
ALPHNH: allophanate hydrolase | Allophanate + H2O + 3 H+ → 2 CO2 + 2 Ammonium | cytosol | 3.5.1.54 | SA36_RS08110 and SA36_RS08115 | -
AMID: amidase | 4-Guanidinobutanamide + H2O → 4-Guanidinobutanoate + Ammonium | cytosol | 3.5.1.4 | SA36_RS26205 | -
AMID2: amidase | H2O + 2-Phenylacetamide → Ammonium + phenylacetate | cytosol | 3.5.1.4 | SA36_RS26205 | -
AMID4: amidase | Acetamide + H2O → Acetate + Ammonium | cytosol | 3.5.1.4 | SA36_RS26205 | -
AMID5: amidase | Acrylamide + H2O → acrylate + Ammonium | cytosol | 3.5.1.4 | SA36_RS26205 | -
ARGDA: Arginine deiminase | L-arginine + H2O → L-citrulline + Ammonium | cytosol | 3.5.3.6 | (SA36_RS27155 or WP_000410847.1) or (SA36_RS27155 or WP_000410847.1) | -
ARGDC: arginine decarboxylase | L-arginine + H+ → agmatinium(2+) + CO2 | cytosol | 4.1.1.19 | SA36_RS16995 or SA36_RS09600 or (WP_001278580.1 or WP_000978690.1) | -
AGMT: agmatinase | agmatinium(2+) + H2O → Putrescine + Urea | cytosol | 3.5.3.11 | SA36_RS09555 or WP_000105550.1 | -
PSCNABT: Spermidine:putrescine 4-aminobutyltransferase | Putrescine + Spermidine ⇌ trimethylenediaminium + Homospermidine | cytosol | - | SA36_RS25235 or WP_000197213.1 | -
PTRCABT: Putrescine:putrescine 4-aminobutyltransferase (ammonia-forming) | 2 Putrescine ⇌ Homospermidine + Ammonium | cytosol | - | WP_000197213.1 or SA36_RS25235 | -
PTRCTA: Putrescine Transaminase | 2-Oxoglutarate + Putrescine → 4-Aminobutanal + L-glutamate | cytosol | 2.6.1.29 | WP_000581214.1 or SA36_RS15845 | -
ARGR: Arginine racemase | L-arginine ⇌ D-arginine | cytosol | - | SA36_RS25775 or SA36_RS07485 | -
AST: Arginine succinyltransferase | L-arginine + Succinyl-CoA → CoA + H+ + N2-Succinyl-L-arginine | cytosol | 2.3.1.109 | WP_001263885.1 or SA36_RS21725 | -
SADH: Succinylarginine dihydrolase | 2 H2O + 2 H+ + N2-Succinyl-L-arginine → CO2 + 2 Ammonium + N2-Succinyl-L-ornithine | cytosol | 2.6.1.69 | (WP_000123949.1 or SA36_RS21715) or (WP_000410847.1 or SA36_RS27155) | -
SOTA: Succinylornithine transaminase | 2-Oxoglutarate + N2-Succinyl-L-ornithine → L-glutamate + N2-Succinyl-L-glutamate 5-semialdehyde | cytosol | 2.6.1.81 | SA36_RS21730 | -
SGSAD: Succinylglutamic semialdehyde dehydrogenase | H2O + NAD+ + N2-Succinyl-L-glutamate 5-semialdehyde → 2 H+ + NADH + N2-Succinyl-L-glutamate | cytosol | 1.2.1.71 | SA36_RS21720 | -
SGDS: Succinylglutamate desuccinylase | H2O + N2-Succinyl-L-glutamate → L-glutamate + Succinate | cytosol | 3.5.1.96 | (SA36_RS21710 or WP_000368450.1) or (SA36_RS21710 or WP_000368450.1) | -
CBMKr: Carbamate kinase | ATP + CO2 + Ammonium ⇌ ADP + Carbamoyl phosphate + 2 H+ | cytosol | 2.7.2.2 | WP_000428749.1 or SA36_RS27160 or WP_000855343.1 or SA36_RS10785 | -
ACOCT: N-acetylornithine carbamoyltransferase | N(2)-acetyl-L-ornithine + Carbamoyl phosphate → N-Acetyl-L-citrulline + phosphate | cytosol | 2.1.3.9 | WP_000098645.1 or WP_000593034.1 or SA36_RS20390 or WP_000087326.1 or SA36_RS09545 | -
CRTNIH: Creatinine iminohydrolase | creatinine + H2O + H+ ⇌ N-Methylhydantoin + Ammonium | cytosol | - | SA36_RS18215 or WP_001176284.1 | -
EHGLAT: L-Erythro-4-Hydroxyglutamate:2-Oxoglutarate Aminotransferase | 2-Oxoglutarate + erythro-4-hydroxy-L-glutamate(1-) → 4-hydroxy-2-oxoglutarate(2-) + L-glutamate | cytosol | 2.6.1.1 | SA36_RS21245 or WP_000462653.1 | -
DDPGA: 2-dehydro-3-deoxy-phosphogluconate aldolase | 4-hydroxy-2-oxoglutarate(2-) ⇌ glyoxylate + Pyruvate | cytosol | 4.1.2.14 | (SA36_RS19000 and (SA36_RS13890 or SA36_RS19000 or SA36_RS27255)) or (SA36_RS27255 or SA36_RS13890 or SA36_RS19000) | -
GGGABADr: gamma-glutamyl-gamma aminobutyric acid dehydrogenase | gamma-glutamyl-gamma-butyraldehyde + H2O + NADP+ ⇌ gamma-glutamyl-gamma aminobutyric acid + 2 H+ + NADPH | cytosol | 1.2.1.- | WP_001289141.1 or WP_000799940.1 or SA36_RS15020 | -
GGGABARr: Gamma-glutamyl-gamma aminobutyric acid dehydrogenase, NAD | gamma-glutamyl-gamma-butyraldehyde + H2O + NAD+ ⇌ gamma-glutamyl-gamma aminobutyric acid + 2 H+ + NADH | cytosol | 1.2.1.- | WP_000799940.1 or WP_001289141.1 or SA36_RS15020 | -
MBPAOMT: S-Adenosyl-L-methionine:[myelin-basic-protein]-arginine N-omega methyltransferase | S-Adenosyl-L-methionine + [Myeline basic protein] L-arginine ⇌ S-Adenosyl-L-homocysteine + H+ + [Myeline basic protein] N(omega)-methyl-L-arginine | cytosol | - | WP_000095952.1 | -
MTAN: methylthioadenosine nucleosidase | 5-Methylthioadenosine + H2O → 5-Methylthio-D-ribose + Adenine | cytosol | 3.2.2.16 | SA36_RS26780 and SA36_RS26780 | -
P5CRyr: L-ProlineNADP+ 5-oxidoreductase | NADP+ + L-proline ⇌ 1-Pyrroline-5-carboxylate + 2 H+ + NADPH | cytosol | 1.5.1.2 | WP_000412193.1 or SA36_RS11490 | -
PRO1x: L-ProlineNAD+ 5-Oxidoreductase | NAD+ + L-proline → 1-Pyrroline-5-carboxylate + 2 H+ + NADH | cytosol | 1.5.1.2, 1.5.99.8 | SA36_RS11490 or WP_000412193.1 | -
PROD2: Proline Dehydrogenase | FAD + L-proline → 1-Pyrroline-5-carboxylate + FADH2 + H+ | cytosol | 1.5.-.-, 1.5.99.8 | SA36_RS21580 | -
PROD3: Proline dehydrogenase (trans-4-Hydroxy-L-proline) | trans-4-hydroxy-L-proline + FAD ⇌ L-1-Pyrroline-3-hydroxy-5-carboxylate + FADH2 + H+ | cytosol | 1.5.99.8 | SA36_RS21580 | -
GSPMDA: Glutathionylspermidine amidase | Glutathionylspermidine + H2O → Reduced glutathione + Spermidine | cytosol | 3.5.1.78 | SA36_RS09840 | -
GSPMDS: Glutathionylspermidine synthetase | ATP + Reduced glutathione + Spermidine → ADP + Glutathionylspermidine + H+ + phosphate | cytosol | 6.3.1.8 | WP_000442833.1 or SA36_RS09840 | -
SPMDAT1: Spermidine acetyltransferase | Acetyl-CoA + Spermidine → N(1)-acetylspermidinium(2+) + CoA + H+ | cytosol | 2.3.1.57 | SA36_RS17160 or WP_000199997.1 | -
SPMDAT2: Spermidine acetyltransferase (N8) | Acetyl-CoA + Spermidine → CoA + H+ + N(8)-acetylspermidinium(2+) | cytosol | 2.3.1.57, 2.6.1.29 | SA36_RS17160 or WP_000199997.1 | -